Pathway: Folate biosynthesis - Neisseria meningitidis NZ-05/33 (serogroup B)
KEGG pathway nmz00790
Organism: Neisseria meningitidis NZ-05/33 (serogroup B) (Prokaryotes > Bacteria > Betaproteobacteria > Neisseria)
Genes are placed on KEGG's reference pathway by orthology. The organism may not use every step.
Class: Metabolism > Metabolism of cofactors and vitamins

[Tetrahydrofolate biosynthesis, GTP => THF (module M00126, complete in this genome)]
1. GTP => Formamidopyrimidine nucleoside triphosphate. GTP + H2O <=> Formamidopyrimidine nucleoside triphosphate (R00428, EC 3.5.4.16). Catalysed by GTP cyclohydrolase IB: NMBNZ0533_0852.
2. Formamidopyrimidine nucleoside triphosphate => 2,5-Diaminopyrimidine nucleoside triphosphate. Formamidopyrimidine nucleoside triphosphate + H2O <=> 2,5-Diaminopyrimidine nucleoside triphosphate + Formate (R05046, EC 3.5.4.16). Catalysed by GTP cyclohydrolase IB: NMBNZ0533_0852.
3. 2,5-Diaminopyrimidine nucleoside triphosphate <=> 2,5-Diamino-6-(5'-triphosphoryl-3',4'-trihydroxy-2'-oxopentyl)-amino-4-oxopyrimidine (R05048, EC 3.5.4.16). Catalysed by GTP cyclohydrolase IB: NMBNZ0533_0852.
4. 2,5-Diamino-6-(5'-triphosphoryl-3',4'-trihydroxy-2'-oxopentyl)-amino-4-oxopyrimidine => 7,8-Dihydroneopterin 3'-triphosphate. 7,8-Dihydroneopterin 3'-triphosphate + H2O <=> 2,5-Diamino-6-(5'-triphosphoryl-3',4'-trihydroxy-2'-oxopentyl)-amino-4-oxopyrimidine (R04639, EC 3.5.4.16). Catalysed by GTP cyclohydrolase IB: NMBNZ0533_0852.
5. 7,8-Dihydroneopterin 3'-triphosphate => Dihydroneopterin phosphate. 7,8-Dihydroneopterin 3'-triphosphate + H2O <=> Dihydroneopterin phosphate + Diphosphate (R04638, EC 3.6.1.67). Catalysed by dihydroneopterin triphosphate diphosphatase: nudB (NMBNZ0533_0684).
6. Dihydroneopterin phosphate => 7,8-Dihydroneopterin. Reaction R04621. No gene is listed for this step.
7. 7,8-Dihydroneopterin => 6-(Hydroxymethyl)-7,8-dihydropterin. 7,8-Dihydroneopterin <=> Glycolaldehyde + 6-(Hydroxymethyl)-7,8-dihydropterin (R03504, EC 4.1.2.25). Catalysed by 7,8-dihydroneopterin aldolase/epimerase/oxygenase: folB (NMBNZ0533_1086).
8. 6-(Hydroxymethyl)-7,8-dihydropterin => 6-Hydroxymethyl-7,8-dihydropterin diphosphate. ATP + 6-(Hydroxymethyl)-7,8-dihydropterin <=> AMP + 6-Hydroxymethyl-7,8-dihydropterin diphosphate (R03503, EC 2.7.6.3). Catalysed by 2-amino-4-hydroxy-6-hydroxymethyldihydropteridine diphosphokinase: folK (NMBNZ0533_0798).
9. From the product of step 7: 6-(Hydroxymethyl)-7,8-dihydropterin => Dihydropteroate. 6-(Hydroxymethyl)-7,8-dihydropterin + 4-Aminobenzoate <=> Dihydropteroate + H2O (R03066, EC 2.5.1.15). Catalysed by dihydropteroate synthase: folP (NMBNZ0533_1670).
10. From the product of step 8: 6-Hydroxymethyl-7,8-dihydropterin diphosphate => Dihydropteroate. 6-Hydroxymethyl-7,8-dihydropterin diphosphate + 4-Aminobenzoate <=> Diphosphate + Dihydropteroate (R03067, EC 2.5.1.15). Catalysed by dihydropteroate synthase: folP.
11. Dihydropteroate => Dihydrofolate. ATP + Dihydropteroate + L-Glutamate <=> ADP + Orthophosphate + Dihydrofolate (R02237, EC 6.3.2.12, 6.3.2.17). Catalysed by dihydrofolate synthase / folylpolyglutamate synthase: folC (NMBNZ0533_0740).
12. Dihydrofolate <=> Tetrahydrofolate. Tetrahydrofolate + NAD+ <=> Dihydrofolate + NADH + H+ (R00936, EC 1.5.1.3). Catalysed by dihydrofolate reductase: folA (NMBNZ0533_1936). Alternatively: Tetrahydrofolate + NADP+ <=> Dihydrofolate + NADPH + H+ (R00939, EC 1.5.1.3). Catalysed by dihydrofolate reductase: folA.

[PreQ1 biosynthesis, GTP => 7-Aminomethyl-7-deazaguanine (module M00988, complete in this genome)]
1. GTP => Formamidopyrimidine nucleoside triphosphate. Reaction R00428 (NMBNZ0533_0852), as in step 1 of module M00126.
2. Formamidopyrimidine nucleoside triphosphate => 2,5-Diaminopyrimidine nucleoside triphosphate. Reaction R05046 (NMBNZ0533_0852), as in step 2 of module M00126.
3. 2,5-Diaminopyrimidine nucleoside triphosphate => 2,5-Diamino-6-(5'-triphosphoryl-3',4'-trihydroxy-2'-oxopentyl)-amino-4-oxopyrimidine. Reaction R05048 (NMBNZ0533_0852), as in step 3 of module M00126.
4. 2,5-Diamino-6-(5'-triphosphoryl-3',4'-trihydroxy-2'-oxopentyl)-amino-4-oxopyrimidine => 7,8-Dihydroneopterin 3'-triphosphate. Reaction R04639 (NMBNZ0533_0852), as in step 4 of module M00126.
5. 7,8-Dihydroneopterin 3'-triphosphate => 6-Carboxy-5,6,7,8-tetrahydropterin. 7,8-Dihydroneopterin 3'-triphosphate + H2O <=> 6-Carboxy-5,6,7,8-tetrahydropterin + Acetaldehyde + Triphosphate (R09959, EC 4.1.2.50). Catalysed by 6-pyruvoyltetrahydropterin/6-carboxytetrahydropterin synthase: queD (NMBNZ0533_0564).
6. 6-Carboxy-5,6,7,8-tetrahydropterin => 7-Carboxy-7-carbaguanine. 6-Carboxy-5,6,7,8-tetrahydropterin <=> 7-Carboxy-7-carbaguanine + Ammonia (R10002, EC 4.3.99.3). Catalysed by 7-carboxy-7-deazaguanine synthase: NMBNZ0533_0566.
7. 7-Carboxy-7-carbaguanine => 7-Cyano-7-carbaguanine. 2 ATP + Ammonia + 7-Carboxy-7-carbaguanine <=> 2 AMP + 2 Diphosphate + 7-Cyano-7-carbaguanine (R09978, EC 6.3.4.20). Catalysed by 7-cyano-7-deazaguanine synthase: NMBNZ0533_0562.
8. 7-Cyano-7-carbaguanine => 7-Aminomethyl-7-carbaguanine. 7-Aminomethyl-7-carbaguanine + 2 NADP+ <=> 7-Cyano-7-carbaguanine + 2 NADPH + 2 H+ (R07605, EC 1.7.1.13). Catalysed by 7-cyano-7-deazaguanine reductase: queF (NMBNZ0533_1927).

[Further reactions]
GTP => 2,5-Diamino-6-(5-phospho-D-ribosylamino)pyrimidin-4(3H)-one. GTP + 4 H2O <=> Formate + 2,5-Diamino-6-(5-phospho-D-ribosylamino)pyrimidin-4(3H)-one + 2 Orthophosphate (R00425, EC 3.5.4.25). Catalysed by GTP cyclohydrolase II: ribA (NMBNZ0533_1220); 3,4-dihydroxy 2-butanone 4-phosphate synthase / GTP cyclohydrolase II: ribB (NMBNZ0533_1222).
7,8-Dihydroneopterin 3'-triphosphate => 6-Pyruvoyltetrahydropterin. 7,8-Dihydroneopterin 3'-triphosphate <=> 6-Pyruvoyltetrahydropterin + Triphosphate (R04286, EC 4.2.3.12). Catalysed by 6-pyruvoyltetrahydropterin/6-carboxytetrahydropterin synthase: queD.
7,8-Dihydroneopterin => 7,8-Dihydroxanthopterin. 7,8-Dihydroneopterin + Oxygen <=> 7,8-Dihydroxanthopterin + Formate + Glycolaldehyde (R11037, EC 1.13.11.81). Catalysed by 7,8-dihydroneopterin aldolase/epimerase/oxygenase: folB.
7,8-Dihydroneopterin <=> 7,8-Dihydromonapterin (R11073, EC 5.1.99.8). Catalysed by 7,8-dihydroneopterin aldolase/epimerase/oxygenase: folB.
Dihydrofolate <=> Folate. Dihydrofolate + NAD+ <=> Folate + NADH + H+ (R02235, EC 1.5.1.3). Catalysed by dihydrofolate reductase: folA.
Folate => Tetrahydrofolate. Tetrahydrofolate + 2 NAD+ <=> Folate + 2 NADH + 2 H+ (R00937, EC 1.5.1.3). Catalysed by dihydrofolate reductase: folA.
Tetrahydrofolate <=> THF-L-glutamate. ATP + Tetrahydrofolate + L-Glutamate <=> ADP + Orthophosphate + THF-L-glutamate (R00942, EC 6.3.2.17). Catalysed by dihydrofolate synthase / folylpolyglutamate synthase: folC.
Folate => Tetrahydrofolate. Tetrahydrofolate + 2 NADP+ <=> Folate + 2 NADPH + 2 H+ (R00940, EC 1.5.1.3). Catalysed by dihydrofolate reductase: folA.
Dihydrofolate <=> Folate. Dihydrofolate + NADP+ <=> Folate + NADPH + H+ (R02236, EC 1.5.1.3). Catalysed by dihydrofolate reductase: folA.
7,8-Dihydrobiopterin => Tetrahydrobiopterin. Tetrahydrobiopterin + NADP+ <=> 7,8-Dihydrobiopterin + NADPH + H+ (R11765, EC 1.5.1.3). Catalysed by dihydrofolate reductase: folA.
Chorismate => 4-Amino-4-deoxychorismate. Chorismate + L-Glutamine <=> 4-Amino-4-deoxychorismate + L-Glutamate (R01716, EC 2.6.1.85). Catalysed by para-aminobenzoate synthetase / 4-amino-4-deoxychorismate lyase: NMBNZ0533_0354.
4-Amino-4-deoxychorismate => 4-Aminobenzoate. 4-Amino-4-deoxychorismate <=> 4-Aminobenzoate + Pyruvate (R05553, EC 4.1.3.38). Catalysed by para-aminobenzoate synthetase / 4-amino-4-deoxychorismate lyase: NMBNZ0533_0354.
THF-polyglutamate <=> THF-polyglutamate. ATP + THF-polyglutamate(n) + L-Glutamate <=> ADP + Orthophosphate + THF-polyglutamate(n+1) (R04241, EC 6.3.2.17). Catalysed by dihydrofolate synthase / folylpolyglutamate synthase: folC.

[Other genes on the map]
NMBNZ0533_1214: molybdopterin-guanine dinucleotide biosynthesis protein

[Modules complete in this genome]
Tetrahydrofolate biosynthesis, GTP => THF (M00126)
PreQ1 biosynthesis, GTP => 7-Aminomethyl-7-deazaguanine (M00988)
